Path2Models BMID000000141746: Benzoate degradation
Organism: Rickettsia prowazekii str. GvV257
4 reactions and 3 genes.
The model assigns no subsystems; reactions are grouped by the KEGG pathway of their KEGG reaction, so a group may be only a fragment of its pathway. Arrows are two-way because the pipeline did not curate directions.

- H2O + crotonoyl-CoA(4-) <=> (S)-3-hydroxybutanoyl-CoA(4-) in the intracellular. (S)-3-Hydroxybutanoyl-CoA hydro-lyase (EC 4.2.1.-, 4.2.1.116, 4.2.1.17, 4.2.1.55), encoded by MA5_04045.
- H(+) + acetoacetyl-CoA(4-) + NADPH <=> (S)-3-hydroxybutanoyl-CoA(4-) + NADP(+) in the intracellular. (S)-3-Hydroxybutanoyl-CoA:NADP+ oxidoreductase (EC 1.1.1.157, 1.1.1.35), encoded by MA5_04045.
- CoA + acetoacetyl-CoA(4-) <=> 2 acetyl-CoA(4-) in the intracellular. Acetyl-CoA:acetyl-CoA C-acetyltransferase (EC 2.3.1.16, 2.3.1.9), encoded by MA5_00645.
- 2 H(+) + 3-carboxy-cis,cis-muconate(3-) <=> 3,4-dihydroxybenzoate + dioxygen in the intracellular. Protocatechuate:oxygen 3,4-oxidoreductase (decyclizing) (EC 1.13.11.3), encoded by MA5_03280.